ModelinRefCondition_utp_c (bgoli/cbmpy-dev): Tyrosine, Tryptophan, and Phenylalanine Metabolism
Organism: an organism or community that the file does not name
19 reactions.
The model file names no subsystems; reactions are grouped by the subsystem or pathway that their identifiers have in BiGG, VMH, KEGG or MetaCyc, so a group may be only a fragment of its pathway.

- 2-Oxoglutarate + L-Tyrosine ⇌ 3-(4-Hydroxyphenyl)pyruvate + L-Glutamate in the cytosol. tyrosine transaminase (EC 2.6.1.1, 2.6.1.5, 2.6.1.57), no gene assigned.
- 2-Oxoglutarate + L-Phenylalanine ⇌ L-Glutamate + Phenylpyruvate in the cytosol. phenylalanine transaminase (EC 2.6.1.1, 2.6.1.5, 2.6.1.57), no gene assigned.
- ATP + Shikimate → ADP + H+ + Shikimate 5-phosphate in the cytosol. shikimate kinase (EC 2.7.1.71), no gene assigned.
- 5-O-(1-Carboxyvinyl)-3-phosphoshikimate → Phosphate + chorismate in the cytosol. chorismate synthase (EC 4.2.3.5), no gene assigned.
- L-Glutamine + chorismate → H+ + L-Glutamate + Pyruvate + Anthranilate in the cytosol. anthranilate synthase (EC 4.1.3.27), no gene assigned.
- 5-Phospho-alpha-D-ribose 1-diphosphate + Anthranilate → Diphosphate + N-(5-Phospho-D-ribosyl)anthranilate in the cytosol. anthranilate phosphoribosyltransferase (EC 2.4.2.18), no gene assigned.
- N-(5-Phospho-D-ribosyl)anthranilate → 1-(2-Carboxyphenylamino)-1-deoxy-D-ribulose 5-phosphate in the cytosol. phosphoribosylanthranilate isomerase (irreversible) (EC 5.3.1.24), no gene assigned.
- H+ + 1-(2-Carboxyphenylamino)-1-deoxy-D-ribulose 5-phosphate → CO2 + H2O + C'-(3-Indolyl)-glycerol 3-phosphate in the cytosol. indole-3-glycerol-phosphate synthase (EC 4.1.1.48), no gene assigned.
- C'-(3-Indolyl)-glycerol 3-phosphate → Glyceraldehyde 3-phosphate + Indole in the cytosol. Tryptophan synthase (indoleglycerol phosphate) (EC 4.1.2.8, 4.2.1.20), no gene assigned.
- Indole + L-Serine ⇌ L-Tryptophan + H2O in the cytosol. Tryptophan synthase (indole) (EC 4.2.1.122, 4.2.1.20), no gene assigned.
- L-Serine + C'-(3-Indolyl)-glycerol 3-phosphate → H2O + Glyceraldehyde 3-phosphate + L-Tryptophan in the cytosol. tryptophan synthase (indoleglycerol phosphate) (EC 4.2.1.20), no gene assigned.
- chorismate → Prephenate in the cytosol. chorismate mutase (EC 5.4.99.5), no gene assigned.
- H+ + Prephenate → CO2 + H2O + Phenylpyruvate in the cytosol. prephenate dehydratase (EC 4.2.1.51, 4.2.1.91), no gene assigned.
- NAD+ + Prephenate → NADH + 3-(4-Hydroxyphenyl)pyruvate + CO2 in the cytosol. prephenate dehydrogenase (EC 1.3.1.12), no gene assigned.
- H2O + Indole-3-acetamide → Ammonium + Indole-3-acetate in the cytosol. amidase (EC 3.5.1.4), no gene assigned.
- H2O + 2-Phenylacetamide → Ammonium + Phenylacetic acid in the cytosol. amidase (EC 3.5.1.11, 3.5.1.4), no gene assigned.
- H2O + D-Erythrose 4-phosphate + Phosphoenolpyruvate → Phosphate + 2-Dehydro-3-deoxy-D-arabino-heptonate 7-phosphate in the cytosol. 3-deoxy-D-arabino-heptulosonate 7-phosphate synthetase (EC 2.5.1.54), no gene assigned.
- 2-Dehydro-3-deoxy-D-arabino-heptonate 7-phosphate → Phosphate + 3-Dehydroquinate in the cytosol. 3-dehydroquinate synthase (EC 4.2.3.4), no gene assigned.
- 3-Dehydroquinate → H2O + 3-Dehydroshikimate in the cytosol. 3-dehydroquinate dehydratase, irreversible (EC 4.2.1.10), no gene assigned.